Carbon fixation pathways in prokaryotes in Halothiobacillus neapolitanus (strain ATCC 23641 / c2)
Subsystem of Path2Models BMID000000140826, a genome-scale metabolic model of Halothiobacillus neapolitanus (strain ATCC 23641 / c2). It holds 23 reactions and 36 genes.
The model assigns no subsystems; reactions are grouped by the KEGG pathway of their KEGG reaction, so a group may be only a fragment of its pathway. Arrows are two-way because the pipeline did not curate directions.

1. Succinate:CoA ligase (ADP-forming) (MNXR4958_i), EC 6.2.1.4, 6.2.1.5
   ADP + phosphate + succinyl-CoA(5-) <-> CoA + succinate(2-) + ATP  (intracellular)
   Genes: Hneap_1988 or Hneap_1989

2. Succinate:(acceptor) oxidoreductase (MNXR55430_i), EC 1.3.5.1, 1.3.99.1
   H(+) + succinate(2-) + FAD <-> H(+) + FADH2 + fumarate(2-)  (intracellular)
   Genes: Hneap_2361 or Hneap_2362 or Hneap_2363 or Hneap_2364

3. (S)-malate hydro-lyase (fumarate-forming) (MNXR2338_i), EC 4.2.1.2
   H2O + fumarate(2-) <-> (S)-malate  (intracellular)
   Genes: Hneap_1441 or MetaCyc_GIVV_1486_MONOMER

4. succinyl-CoA:malate CoA-transferase (MNXR14596_i), EC 2.8.3.-
   succinyl-CoA(5-) + (S)-malate <-> (S)-malyl-CoA + succinate(2-)  (intracellular)
   Genes: Hneap_1988 or Hneap_1989

5. (S)-malate:NAD+ oxidoreductase (MNXR3464_i), EC 1.1.1.299, 1.1.1.37, 1.1.1.38
   H(+) + NADH(2-) + oxaloacetate <-> NAD(+) + (S)-malate  (intracellular)

6. 5-methyltetrahydrofolate:NAD+ oxidoreductase (MNXR3644_i), EC 1.5.1.20
   H(+) + NADH(2-) + (6R)-5,10-methylenetetrahydrofolate <-> 5-methyltetrahydrofolate(2-) + NAD(+)  (intracellular)
   Genes: Hneap_0415 or MetaCyc_GIVV_424_MONOMER

7. isocitrate hydro-lyase (cis-aconitate-forming) (MNXR30609_i), EC 4.2.1.3
   H2O + cis-aconitate(3-) <-> isocitrate(3-)  (intracellular)
   Genes: Hneap_1064

8. Isocitrate:NADP+ oxidoreductase (decarboxylating) (MNXR31729_i), EC 1.1.1.42
   CO(2) + 2-oxoglutarate + NADPH <-> NADP(+) + isocitrate(3-)  (intracellular)
   Genes: Hneap_0618

9. 3-oxopropanoate:NADP+ oxidoreductase (CoA-malonylating) (MNXR8994_i), EC 1.2.1.-, 1.2.1.18, 1.2.1.75
   H(+) + malonyl-CoA(5-) + NADPH <-> CoA + 3-oxopropanoate + NADP(+)  (intracellular)
   Genes: Hneap_2368

10. 3-hydroxypropionate:NADP+ oxidoreductase (MNXR8993_i), EC 1.1.1.-, 1.1.1.298
   H(+) + 3-oxopropanoate + NADPH <-> NADP(+) + 3-hydroxypropanoate  (intracellular)
   Genes: MetaCyc_GIVV_499_MONOMER

11. 5,10-methylenetetrahydrofolate:NADP+ oxidoreductase (MNXR3642_i), EC 1.5.1.5
   (6R)-5,10-methylenetetrahydrofolate + NADP(+) <-> (6R)-5,10-methenyltetrahydrofolate + NADPH  (intracellular)
   Genes: Hneap_0646 or MetaCyc_GIVV_670_MONOMER

12. 5,10-Methenyltetrahydrofolate 5-hydrolase (decyclizing) (MNXR3641_i), EC 3.5.4.9, 6.3.4.3
   H2O + (6R)-5,10-methenyltetrahydrofolate <-> H(+) + 10-formyltetrahydrofolate(2-)  (intracellular)
   Genes: Hneap_0646 or MetaCyc_GIVV_670_MONOMER

13. Formate:tetrahydrofolate ligase (ADP-forming) (MNXR2319_i), EC 3.5.4.9, 6.3.4.3
   ATP + formate + (6S)-5,6,7,8-tetrahydrofolate <-> 10-formyltetrahydrofolate(2-) + ADP + phosphate  (intracellular)
   Genes: Hneap_0052 or Hneap_1284 or Hneap_1929 or MetaCyc_GIVV_670_MONOMER

14. citrate hydro-lyase (cis-aconitate-forming) (MNXR443_i), EC 4.2.1.3, 4.2.1.4
   H2O + cis-aconitate(3-) <-> citrate  (intracellular)
   Genes: Hneap_1064 or MetaCyc_GIVV_1099_MONOMER

15. acetyl-CoA:oxaloacetate C-acetyltransferase [(pro-S)-carboxymethyl-forming, ADP-phosphorylating] (MNXR389_i), EC 2.3.3.8, 4.1.3.6
   CoA + citrate + ATP <-> acetyl-CoA(4-) + oxaloacetate + ADP + phosphate  (intracellular)
   Genes: Hneap_2141

16. Acetate:CoA ligase (AMP-forming) (MNXR453_i), EC 6.2.1.1
   diphosphate(3-) + AMP + acetyl-CoA(4-) <-> CoA + acetate + ATP  (intracellular)
   Genes: Hneap_2041 or MetaCyc_GIVV_2088_MONOMER

17. ATP:acetate phosphotransferase (MNXR390_i), EC 2.7.2.1, 2.7.2.15
   acetyl phosphate(2-) + ADP <-> acetate + ATP  (intracellular)
   Genes: MetaCyc_GIVV_1975_MONOMER

18. Acetyl-CoA:carbon-dioxide ligase (ADP-forming) (MNXR358_i), EC 6.4.1.2
   H(+) + malonyl-CoA(5-) + ADP + phosphate <-> acetyl-CoA(4-) + ATP + bicarbonate  (intracellular)
   Genes: Hneap_1135 or Hneap_1157 or Hneap_1370 or Hneap_1371

19. pyruvate:ferredoxin 2-oxidoreductase (CoA-acetylating) (MNXR56605_i), EC 1.2.7.-, 1.2.7.1
   H(+) + CO(2) + reduced ferredoxin + acetyl-CoA(4-) <-> CoA + oxidized ferredoxin + pyruvate  (intracellular)
   Genes: Hneap_1552 or Hneap_1553 or Hneap_1554

20. 2-oxoglutarate:ferredoxin oxidoreductase (decarboxylating) (MNXR3972_i), EC 1.2.7.3
   2 H(+) + CO(2) + 2 reduced ferredoxin + succinyl-CoA(5-) <-> CoA + 2 oxidized ferredoxin + 2-oxoglutarate  (intracellular)
   Genes: Hneap_1554

21. ATP:pyruvate,water phosphotransferase (MNXR4414_i), EC 2.7.9.2
   H2O + pyruvate + ATP <-> 2 H(+) + AMP + phosphoenolpyruvate + phosphate  (intracellular)
   Genes: Hneap_1363 or Hneap_0406 or MetaCyc_GIVV_1407_MONOMER

22. phosphate:oxaloacetate carboxy-lyase (adding phosphate;phosphoenolpyruvate-forming) (MNXR4381_i), EC 4.1.1.31
   H(+) + oxaloacetate + phosphate <-> CO(2) + H2O + phosphoenolpyruvate  (intracellular)
   Genes: Hneap_0998

23. acetyl-CoA:phosphate acetyltransferase (MNXR4502_i), EC 2.3.1.8
   CoA + acetyl phosphate(2-) <-> acetyl-CoA(4-) + phosphate  (intracellular)
   Genes: MetaCyc_GIVV_977_MONOMER

Genes: Hneap_2041, MetaCyc_GIVV_2088_MONOMER, Hneap_1988, Hneap_1989, Hneap_1441, MetaCyc_GIVV_1486_MONOMER, Hneap_1064, MetaCyc_GIVV_1099_MONOMER, Hneap_0618, Hneap_0998, Hneap_1363, Hneap_0406, MetaCyc_GIVV_1407_MONOMER, Hneap_1135, Hneap_1157, Hneap_1370, Hneap_1371, Hneap_2368, Hneap_2361, Hneap_2362, Hneap_2363, Hneap_2364, Hneap_0415, MetaCyc_GIVV_424_MONOMER, Hneap_0646, MetaCyc_GIVV_670_MONOMER, Hneap_0052, Hneap_1284, Hneap_1929, Hneap_1552, Hneap_1553, Hneap_1554, Hneap_2141, MetaCyc_GIVV_977_MONOMER, MetaCyc_GIVV_499_MONOMER, MetaCyc_GIVV_1975_MONOMER